One subsystem of Youngiibacter_fragilis_232_101_SEED_model (sandialabs/RetSynth), a genome-scale metabolic model of Youngiibacter fragilis: 3 reactions and 6 genes.
The model file names no subsystems; reactions are grouped by the subsystem or pathway that their identifiers have in BiGG, VMH, KEGG or MetaCyc, so a group may be only a fragment of its pathway.

reaction | equation | compartment | EC | gene rule | PMID
(S)-3-Hydroxy-3-methylglutaryl-CoA acetoacetate-lyase | HMG-CoA <-> Acetoacetate + Acetyl-CoA | cytosol_0 | 4.1.3.4 | kb|g.216537.CDS.1745 | -
Succinyl-CoA:3-oxo-acid CoA-transferase | Succinyl-CoA + Acetoacetate <-> Succinate + Acetoacetyl-CoA | cytosol_0 | 2.8.3.5 | (kb|g.216537.CDS.401 or kb|g.216537.CDS.269) and (kb|g.216537.CDS.261 or kb|g.216537.CDS.380) | -
3 Hydroxybutanoate NAD oxidoreductase | NAD + (R)-3-Hydroxybutanoate <-> H+ + NADH + Acetoacetate | cytosol_0 | 1.1.1.30 | kb|g.216537.CDS.570 | -

Subsystem: Synthesis and degradation of ketone bodies